SRR9205655.asm1 (Gibbons-Lab/2021_microbiome_course_data): Lysine metabolism
Organism: an organism or community that the file does not name
9 reactions and 4 genes.
The model file names no subsystems; reactions are grouped by the subsystem or pathway that their identifiers have in BiGG, VMH, KEGG or MetaCyc, so a group may be only a fragment of its pathway.

1. L-aminoadipate-semialdehyde dehydrogenase (NADH), EC 1.2.1.31
   L 2 Aminoadipate 6 semialdehyde + H2O + NAD+ → L 2 Aminoadipate + 2 H+ + NADH  (cytosol)

2. 2 aminoadipate transaminase, EC 2.6.1.39
   2 Oxoadipate + L-Glutamate ⇌ L 2 Aminoadipate + 2-Oxoglutarate  (cytosol)
   Genes: k141_108_32

3. 5-aminopentanoate:2-oxoglutarate aminotransferase, EC 2.6.1.48
   5-Aminopentanoate + 2-Oxoglutarate ⇌ L-Glutamate + 5-Oxopentanoate  (cytosol)
   Genes: k141_30_99

4. Glutarate-semialdehyde:NAD+ oxidoreductase, EC 1.2.1.20
   H2O + NAD+ + 5-Oxopentanoate ⇌ Glutarate + 2 H+ + NADH  (cytosol)

5. Glutaryl-CoA synthetase, EC 6.2.1.6
   ATP + CoA + Glutarate → ADP + Glutaryl-CoA mitochondria + Phosphate  (cytosol)
   Genes: k141_42_444

6. Glutaryl CoAdihydrolipoamide S succinyltransferase, EC 2.3.1.61
   S-Glutaryldihydrolipoamide + CoA ⇌ Dihydrolipoamide + Glutaryl-CoA mitochondria  (cytosol)
   Genes: k141_17_29

7. Cadaverine aminotranferase
   1,5-Diaminopentane + 2-Oxoglutarate → L-Glutamate + H2O + H+ + Piperideine  (cytosol)

8. Piperideine dehydrogenase, EC 1.5.1
   2 H2O + NAD+ + Piperideine → 5-Aminopentanoate + H+ + NADH  (cytosol)

9. 2 Oxoadipatelipoamde 2 oxidoreductase decarboxylating and acceptor succinylating, EC 1.2.4.2
   2 Oxoadipate + H+ + Lipoamide → S-Glutaryldihydrolipoamide + CO2  (cytosol)
   Genes: k141_17_29

Genes: k141_108_32, k141_30_99, k141_42_444, k141_17_29